AGORA2 Staphylococcus aureus M0427: Fatty acid oxidation
Organism: Staphylococcus aureus M0427
9 reactions and 8 genes.

reaction | equation | compartment | EC | gene rule | PMID
ACACT2r: acetyl-CoA C-acyltransferase (butanoyl-CoA) (r) | Acetyl-CoA + Butanoyl-CoA <-> 3-Oxohexanoyl-CoA + Coenzyme A | cytosol | 2.3.1.16 | (U11_RS06505 or U11_RS05450 or U11_RS04845) or (U11_RS05450 or U11_RS06505) | -
ACACT3r: acetyl-CoA C-acyltransferase (hexanoyl-CoA) (r) | Acetyl-CoA + Hexanoyl-CoA (n-C6:0CoA) <-> 3-Oxooctanoyl-CoA + Coenzyme A | cytosol | 2.3.1.16 | U11_RS04845 or U11_RS06505 or U11_RS05450 | -
ACACT4r: acetyl-CoA C-acyltransferase (octanoyl-CoA) (r) | Acetyl-CoA + Octanoyl-CoA (n-C8:0CoA) <-> 3-Oxodecanoyl-CoA + Coenzyme A | cytosol | 2.3.1.16 | U11_RS05450 or U11_RS06505 or U11_RS04845 | -
ACACT5r: acetyl-CoA C-acyltransferase (decanoyl-CoA) (r) | Acetyl-CoA + Decanoyl-CoA (n-C10:0CoA) <-> 3-Oxododecanoyl-CoA + Coenzyme A | cytosol | 2.3.1.16 | U11_RS04845 or U11_RS06505 or U11_RS05450 | -
ACACT6r: acetyl-CoA C-acyltransferase (dodecanoyl-CoA) (r) | Acetyl-CoA + Dodecanoyl-CoA (n-C12:0CoA) <-> 3-Oxotetradecanoyl-CoA + Coenzyme A | cytosol | 2.3.1.16 | U11_RS04845 or U11_RS06505 or U11_RS05450 | -
ACACT7r: acetyl-CoA C-acyltransferase (tetradecanoyl-CoA) (r) | Acetyl-CoA + Tetradecanoyl-CoA (n-C14:0CoA) <-> 3-oxopalmitoyl-CoA(4-) + Coenzyme A | cytosol | 2.3.1.16 | U11_RS04845 or U11_RS06505 or U11_RS05450 | -
ACCOAC: Acetyl Coenzyme A Carboxylase | Acetyl-CoA + ATP + Bicarbonate -> ADP + proton + Malonyl-CoA + hydrogenphosphate | cytosol | 6.4.1.2 | U11_RS11460 or U11_RS11465 | -
MCOATA: Malonyl Coenzyme A-Acp Transacylase | acyl carrier protein + Malonyl-CoA <-> Coenzyme A + Malonyl-[acyl-carrier protein] | cytosol | 2.3.1.85 | U11_RS09610 | -
ACOATA: Acetyl Coenzyme A Acp Transacylase | acyl carrier protein + Acetyl-CoA <-> Acetyl-ACP + Coenzyme A | cytosol | 2.3.1.38 | U11_RS08400 and U11_RS08405 | -

Genes: U11_RS06505, U11_RS05450, U11_RS04845, U11_RS11460, U11_RS11465, U11_RS08400, U11_RS08405, U11_RS09610